One subsystem of Path2Models BMID000000142762, a genome-scale metabolic model of Neisseria meningitidis serogroup C (strain 8013): 35 reactions and 28 genes.
The model assigns no subsystems; reactions are grouped by the KEGG pathway of their KEGG reaction, so a group may be only a fragment of its pathway. Arrows are two-way because the pipeline did not curate directions.

1. D-fructose-1,6-bisphosphate D-glyceraldehyde-3-phosphate-lyase (glycerone-phosphate-forming), EC 4.1.2.13
   D-fructofuranose 1,6-bisphosphate(4-) ⇌ D-glyceraldehyde 3-phosphate + glycerone phosphate  (intracellular)
   Genes: NMV_2059
   KEGG R01068, R01070

2. D-glyceraldehyde-3-phosphate:NAD+ oxidoreductase (phosphorylating), EC 1.2.1.12, 1.2.1.13, 1.2.1.59
   H(+) + NADH(2-) + 3-phosphonato-D-glyceroyl phosphate(4-) ⇌ D-glyceraldehyde 3-phosphate + NAD(+) + phosphate  (intracellular)
   Genes: NMV_0226 or NMV_2373
   KEGG R01061

3. D-glyceraldehyde-3-phosphate aldose-ketose-isomerase, EC 5.3.1.1
   glycerone phosphate ⇌ D-glyceraldehyde 3-phosphate  (intracellular)
   Genes: NMV_2075
   KEGG R01015

4. D-glyceraldehyde-3-phosphate:NADP+ oxidoreductase (phosphorylating), EC 1.2.1.13, 1.2.1.59
   H(+) + 3-phosphonato-D-glyceroyl phosphate(4-) + NADPH ⇌ NADP(+) + D-glyceraldehyde 3-phosphate + phosphate  (intracellular)
   Genes: NMV_0226 or NMV_2373
   KEGG R01063

5. Ethanol:NADP+ oxidoreductase, EC 1.1.1.1, 1.1.1.184, 1.1.1.191, 1.1.1.2, 1.1.1.21, 1.1.1.215, 1.1.1.263, 1.1.1.265, 1.1.1.283, 1.1.1.71, 1.1.1.72, 1.1.1.79, 1.1.1.91
   H(+) + NADPH + acetaldehyde ⇌ ethanol + NADP(+)  (intracellular)
   Genes: NMV_1092 or NMV_1879
   KEGG R00746

6. ethanol:NAD+ oxidoreductase, EC 1.1.1.1, 1.1.1.6, 1.1.1.71, 1.1.1.78
   H(+) + NADH(2-) + acetaldehyde ⇌ ethanol + NAD(+)  (intracellular)
   Genes: NMV_1092 or NMV_1879
   KEGG R00754

7. ethanol:cytochrome c oxidoreductase, EC 1.1.2.8
   2 H(+) + 2 ferrocytochrome c + acetaldehyde ⇌ 2 ferricytochrome c + ethanol  (intracellular)
   Genes: NMV_1092 or NMV_1879
   KEGG R05198

8. ethanol:cytochrome c oxidoreductase, EC 1.1.2.7
   2 H(+) + 2 a reduced cytochrome cL + acetaldehyde ⇌ ethanol + 2 Cytochrome cL  (intracellular)
   Genes: NMV_1092 or NMV_1879
   KEGG R09127

9. enzyme N6-(dihydrolipoyl)lysine:NAD+ oxidoreductase, EC 1.8.1.4
   H(+) + NADH(2-) + Enzyme N6-(lipoyl)lysine ⇌ dihydrolipoylprotein + NAD(+)  (intracellular)
   Genes: NMV_1054 or NMV_1438 or NMV_1448 or NMV_1439 or NMV_1440 or NMV_1055 or NMV_1056
   KEGG R07618

10. acetyl-CoA:enzyme N6-(dihydrolipoyl)lysine S-acetyltransferase, EC 2.3.1.12
   dihydrolipoylprotein + acetyl-CoA(4-) ⇌ CoA + [Dihydrolipoyllysine-residue acetyltransferase] S-acetyldihydrolipoyllysine  (intracellular)
   Genes: NMV_1055 or NMV_1054 or NMV_1056 or NMV_1438 or NMV_1448
   KEGG R02569

11. R03270, EC 1.2.4.1
   H(+) + [Dihydrolipoyllysine-residue acetyltransferase] S-acetyldihydrolipoyllysine + Thiamine diphosphate ⇌ 2-Hydroxyethyl-ThPP + Enzyme N6-(lipoyl)lysine  (intracellular)
   Genes: NMV_1056 or NMV_1054 or NMV_1055 or NMV_1438 or NMV_1448
   KEGG R03270

12. pyruvate:thiamin diphosphate acetaldehydetransferase (decarboxylating), EC 1.2.4.1, 2.2.1.6, 4.1.1.1
   H(+) + H(+) + pyruvate + Thiamine diphosphate ⇌ CO(2) + 2-Hydroxyethyl-ThPP  (intracellular)
   Genes: NMV_1056 or NMV_0823 or NMV_0824 or NMV_1054 or NMV_1055 or NMV_1438 or NMV_1448
   KEGG R00014

13. pyruvate:ferredoxin 2-oxidoreductase (CoA-acetylating), EC 1.2.7.-, 1.2.7.1
   H(+) + CO(2) + reduced ferredoxin + acetyl-CoA(4-) ⇌ CoA + oxidized ferredoxin + pyruvate  (intracellular)
   Genes: NMV_1054 or NMV_1055 or NMV_1056 or NMV_1438 or NMV_1448
   KEGG R01196

14. ATP:pyruvate 2-O-phosphotransferase, EC 2.7.1.40
   pyruvate + ATP ⇌ H(+) + ADP + phosphoenolpyruvate  (intracellular)
   Genes: NMV_0093 or NMV_1089 or NMV_1792
   KEGG R00200

15. 2-phospho-D-glycerate hydro-lyase (phosphoenolpyruvate-forming), EC 4.2.1.11
   H2O + phosphoenolpyruvate ⇌ 2-phospho-D-glycerate  (intracellular)
   Genes: NMV_1111
   KEGG R00658

16. ATP:oxaloacetate carboxy-lyase (transphosphorylating;phosphoenolpyruvate-forming), EC 4.1.1.49
   CO(2) + ADP + phosphoenolpyruvate ⇌ ATP + oxaloacetate  (intracellular)
   Genes: NMV_2264
   KEGG R00341

17. GTP:oxaloacetate carboxy-lyase (adding GTP;phosphoenolpyruvate-forming), EC 4.1.1.32
   H(+) + oxaloacetate + GTP ⇌ CO(2) + GDP(2-) + phosphoenolpyruvate  (intracellular)
   Genes: NMV_2264
   KEGG R00431

18. ITP:oxaloacetate carboxy-lyase (adding ITP; phosphoenolpyruvate-forming), EC 4.1.1.32, 4.1.1.49
   H(+) + CO(2) + phosphoenolpyruvate + IDP ⇌ ITP(3-) + oxaloacetate  (intracellular)
   Genes: NMV_2264
   KEGG R00726

19. (S)-Lactate:NAD+ oxidoreductase, EC 1.1.1.27
   H(+) + NADH(2-) + pyruvate ⇌ (S)-lactate + NAD(+)  (intracellular)
   Genes: NMV_1020
   KEGG R00703

20. D-Fructose-1,6-bisphosphate 1-phosphohydrolase, EC 3.1.3.11
   H2O + D-fructofuranose 1,6-bisphosphate(4-) ⇌ beta-D-fructofuranose 6-phosphate(2-) + phosphate  (intracellular)
   Genes: NMV_1335
   KEGG R00762, R04780

21. alpha-D-Glucose 6-phosphate ketol-isomerase, EC 5.3.1.9
   beta-D-fructofuranose 6-phosphate(2-) ⇌ alpha-D-glucose 6-phosphate(2-)  (intracellular)
   Genes: NMV_0369 or NMV_1006
   KEGG R02740

22. alpha-D-Glucose 1-phosphate 1,6-phosphomutase, EC 5.4.2.10, 5.4.2.2, 5.4.2.5, 5.4.2.6, 5.4.2.8
   alpha-D-glucose 6-phosphate(2-) ⇌ alpha-D-glucose 1-phosphate(2-)  (intracellular)
   Genes: NMV_1606
   KEGG R00959

23. alpha-D-Glucose 6-phosphate ketol-isomerase, EC 5.1.3.15, 5.3.1.9
   alpha-D-glucose 6-phosphate(2-) ⇌ beta-D-glucose 6-phosphate(2-)  (intracellular)
   Genes: NMV_0369 or NMV_1006
   KEGG R02739

24. D-glucose-6-phosphate aldose-ketose-isomerase, EC 5.3.1.9
   beta-D-fructofuranose 6-phosphate(2-) ⇌ beta-D-glucose 6-phosphate(2-)  (intracellular)
   Genes: NMV_0369 or NMV_1006
   KEGG R00771, R03321

25. ATP:beta-D-glucose 6-phosphotransferase, EC 2.7.1.1, 2.7.1.2
   H(+) + beta-D-glucose 6-phosphate(2-) + ADP ⇌ beta-D-glucose + ATP  (intracellular)
   Genes: NMV_1004
   KEGG R01600

26. D-glucose 1-epimerase, EC 5.1.3.3
   beta-D-glucose ⇌ alpha-D-glucose  (intracellular)
   Genes: NMV_0425
   KEGG R01602

27. ATP:alpha-D-glucose 6-phosphotransferase, EC 2.7.1.1, 2.7.1.2
   H(+) + alpha-D-glucose 6-phosphate(2-) + ADP ⇌ ATP + alpha-D-glucose  (intracellular)
   Genes: NMV_1004
   KEGG R01786

28. alpha-D-Glucose 6-phosphate phosphohydrolase, EC 3.1.3.9
   H2O + alpha-D-glucose 6-phosphate(2-) ⇌ phosphate + alpha-D-glucose  (intracellular)
   Genes: NMV_1004
   KEGG R01788

29. Polyphosphate:D-glucose 6-phosphotransferase, EC 2.7.1.63
   an oligophosphate + alpha-D-glucose ⇌ an oligophosphate + alpha-D-glucose 6-phosphate(2-)  (intracellular)
   Genes: NMV_1004
   KEGG R02189

30. Polyphosphate:D-glucose 6-phosphotransferase, EC 2.7.1.63
   beta-D-glucose + an oligophosphate ⇌ an oligophosphate + beta-D-glucose 6-phosphate(2-)  (intracellular)
   Genes: NMV_1004
   KEGG R02187

31. ADP:D-glucose 6-phosphotransferase, EC 2.7.1.147
   H(+) + AMP + beta-D-glucose 6-phosphate(2-) ⇌ beta-D-glucose + ADP  (intracellular)
   Genes: NMV_1004
   KEGG R09086

32. ADP:D-glucose 6-phosphotransferase, EC 2.7.1.147
   H(+) + AMP + alpha-D-glucose 6-phosphate(2-) ⇌ ADP + alpha-D-glucose  (intracellular)
   Genes: NMV_1004
   KEGG R09085

33. ATP:D-fructose-6-phosphate 1-phosphotransferase, EC 2.7.1.11
   H(+) + D-fructofuranose 1,6-bisphosphate(4-) + ADP ⇌ ATP + beta-D-fructofuranose 6-phosphate(2-)  (intracellular)
   Genes: NMV_1335
   KEGG R00756, R04779

34. ADP:D-fructose-6-phosphate 1-phosphotransferase, EC 2.7.1.146
   H(+) + AMP + D-fructofuranose 1,6-bisphosphate(4-) ⇌ ADP + beta-D-fructofuranose 6-phosphate(2-)  (intracellular)
   Genes: NMV_1335
   KEGG R05805, R09084

35. ATP:3-phospho-D-glycerate 1-phosphotransferase, EC 2.7.2.3
   3-phosphonato-D-glyceroyl phosphate(4-) + ADP ⇌ 3-phospho-D-glycerate + ATP  (intracellular)
   Genes: NMV_0011
   KEGG R01512

Subsystem: Glycolysis / Gluconeogenesis